glycerol degradation to butanol in an organism or community that the file does not name
Subsystem of output_orthofinder_from_IAI1 (PaulineGHG/aucomana), a genome-scale metabolic model of an organism or community that the file does not name. It holds 6 reactions and 10 genes.

1. putative enolase/dehydratase (2PGADEHYDRAT-RXN)
   2-phospho-D-glycerate ⇌ H2O + phosphoenolpyruvate  (cytosol)
   Genes: (CP000802_1_2914) or (CP000802_1_1646)

2. pyruvate kinase I (PEPDEPHOS-RXN)
   phosphoenolpyruvate + ADP + H+ → pyruvate + ATP  (cytosol)
   Genes: (CP000802_1_1749) or (CP000802_1_1941)

3. phosphoglyceromutase 1 (3PGAREARR-RXN)
   2-phospho-D-glycerate ⇌ 3-phospho-D-glycerate  (cytosol)
   Genes: (CP000802_1_0806) or (CP000802_1_3826)

4. phosphoglycerate kinase (PHOSGLYPHOS-RXN)
   3-phospho-D-glycerate + ATP ⇌ 3-phospho-D-glyceroyl phosphate + ADP  (cytosol)
   Genes: CP000802_1_3081

5. glyceraldehyde-3-phosphate dehydrogenase C (GAPOXNPHOSPHN-RXN)
   D-glyceraldehyde 3-phosphate + phosphate + NAD+ ⇌ H+ + 3-phospho-D-glyceroyl phosphate + NADH  (cytosol)
   Genes: (CP000802_1_1855) or (CP000802_1_1494)

6. triosephosphate isomerase (TRIOSEPISOMERIZATION-RXN)
   D-glyceraldehyde 3-phosphate ⇌ glycerone phosphate  (cytosol)
   Genes: CP000802_1_4149

Genes: CP000802_1_2914, CP000802_1_1646, CP000802_1_0806, CP000802_1_3826, CP000802_1_1855, CP000802_1_1494, CP000802_1_1749, CP000802_1_1941, CP000802_1_3081, CP000802_1_4149